Glycolysis / Gluconeogenesis in Achromobacter xylosoxidans
Subsystem of Achromobacter xylosoxidans GCA_900475575.1 (cristalzucsd/Achromobacter_xylosoxidans), a genome-scale metabolic model of Achromobacter xylosoxidans. It holds 19 reactions and 24 genes.
The model file names no subsystems; reactions are grouped by the subsystem or pathway that their identifiers have in BiGG, VMH, KEGG or MetaCyc, so a group may be only a fragment of its pathway.

reaction | equation | compartment | EC | gene rule | PMID
Glucose-1-phosphate adenylyltransferase | H+ + ATP + D-Glucose 1-phosphate → ADPglucose + Diphosphate | cytoplasm | 2.7.7.27 | - | -
Glycogen synthase (ADPGlc) | ADPglucose → H+ + ADP + Glycogen | cytoplasm | 2.4.1.21 | G_SQG76339__46__1 [SQG76339.1] | -
1,4-alpha-glucan branching enzyme (glycogen -> bglycogen) | Glycogen → Branching glycogen | cytoplasm | 2.4.1.18 | G_SQG76342__46__1 [SQG76342.1] | -
Glycogen debranching enzyme (bglycogen -> glycogen) | Branching glycogen → Glycogen | cytoplasm | 2.4.1.18 | G_SQG76342__46__1 [SQG76342.1] | -
Glucose-1-phosphatase | D-Glucose 1-phosphate + H2O → Phosphate + D-Glucose | cytoplasm | 3.1.3.10 | - | -
Enolase | D-Glycerate 2-phosphate ⇌ Phosphoenolpyruvate + H2O | cytoplasm | 4.2.1.11 | G_SQG71076__46__1 [SQG71076.1] or G_SQG74730__46__1 [SQG74730.1] | -
Pyruvate kinase | Phosphoenolpyruvate + H+ + ADP → ATP + Pyruvate | cytoplasm | 2.7.1.40 | G_SQG70454__46__1 [SQG70454.1] | -
Phosphoenolpyruvate synthase | ATP + H2O + Pyruvate → Phosphoenolpyruvate + 2 H+ + Phosphate + AMP | cytoplasm | 2.7.9.2 | G_SQG72048__46__1 [SQG72048.1] or G_SQG71625__46__1 [SQG71625.1] or G_SQG71906__46__1 [SQG71906.1] | -
Pyruvate dehydrogenase | NAD+ + Pyruvate + CoA → Acetyl-CoA + NADH + CO2 | cytoplasm | 1.8.1.4, 1.2.1.51, 1.2.4.1, 2.3.1.12 | (G_SQG71103__46__1 [SQG71103.1] or G_SQG71732__46__1 [SQG71732.1] or G_SQG71732__46__1 [SQG71732.1] or G_SQG71950__46__1 [SQG71950.1] or G_SQG71950__46__1 [SQG71950.1]) and G_SQG71951__46__1 [SQG71951.1] and G_SQG71952__46__1 [SQG71952.1] and G_SQG77705__46__1 [SQG77705.1] | -
Fructose-bisphosphate aldolase | D-Fructose 1,6-bisphosphate ⇌ Dihydroxyacetone phosphate + Glyceraldehyde 3-phosphate | cytoplasm | 4.1.2.13 | G_SQG77001__46__1 [SQG77001.1] | -
Triose-phosphate isomerase | Dihydroxyacetone phosphate ⇌ Glyceraldehyde 3-phosphate | cytoplasm | 5.3.1.1 | G_SQG70862__46__1 [SQG70862.1] | -
Glyceraldehyde-3-phosphate dehydrogenase | NAD+ + Glyceraldehyde 3-phosphate + Phosphate ⇌ 3-Phospho-D-glyceroyl phosphate + H+ + NADH | cytoplasm | 1.2.1.12, 1.2.1.59 | G_SQG77049__46__1 [SQG77049.1] | -
Phosphoglycerate kinase | 3-Phospho-D-glycerate + ATP ⇌ 3-Phospho-D-glyceroyl phosphate + ADP | cytoplasm | 2.7.2.3 | G_SQG77048__46__1 [SQG77048.1] | -
Fructose 6-phosphate aldolase | D-Fructose 6-phosphate ⇌ Glyceraldehyde 3-phosphate + Dihydroxyacetone | cytoplasm | 4.1.2 | G_SQG75276__46__1 [SQG75276.1] | -
Glucose-6-phosphate isomerase | D-Glucose 6-phosphate ⇌ D-Fructose 6-phosphate | cytoplasm | 5.3.1.9 | G_SQG76455__46__1 [SQG76455.1] or G_SQG77473__46__1 [SQG77473.1] | -
Glucose-1-phosphatase | H2O + D-Glucose 1-phosphate → D-Glucose + Phosphate | periplasm | 3.1.3.10 | - | -
Phosphoglycerate mutase | D-Glycerate 2-phosphate ⇌ 3-Phospho-D-glycerate | cytoplasm | 5.4.2.1, 5.4.2.11, 5.4.2.12 | G_SQG77917__46__1 [SQG77917.1] | -
Glucose-6-phosphate phosphatase | H2O + D-Glucose 6-phosphate → Phosphate + D-Glucose | cytoplasm | 3.1.3.9, 3.1.3.58 | G_SQG74616__46__1 [SQG74616.1] | -
Fructose-bisphosphatase | D-Fructose 1,6-bisphosphate + H2O → Phosphate + D-Fructose 6-phosphate | cytoplasm | 3.1.3.11 | G_SQG71340__46__1 [SQG71340.1] | -